One subsystem of L_lactis_NZ9000 (DriesClose/Validation-PaRMMoSaHN), a genome-scale metabolic model of an organism or community that the file does not name: 9 reactions and 8 genes.

1. ATP phosphohydrolase (disaccharide-importing), EC 3.6.3.18
   H2O [cytosol] + ATP [cytosol] + LACT [extracellular space] -> Phosphate [cytosol] + H+ [cytosol] + ADP [cytosol] + LACT [cytosol]
   Genes: KDHFCO_02320

2. Lactose galactohydrolase, EC 3.2.1.23
   H2O + LACT -> D-Glucose + Galactose  (cytosol)
   Genes: KDHFCO_01005 or KDHFCO_02295 or KDHFCO_03965 or KDHFCO_05495 or KDHFCO_07585 or KDHFCO_09030

3. Lactose galactohydrolase, EC 3.2.1.23
   H2O + LACT -> Galactose + ALPHA-D-GLUCOSE  (cytosol)
   Genes: KDHFCO_01005 or KDHFCO_02295 or KDHFCO_03965 or KDHFCO_05495 or KDHFCO_07585 or KDHFCO_09030

4. ATP phosphohydrolase (disaccharide-importing), EC 3.6.3.18, 7.5.2.2
   H2O [cytosol] + ATP [cytosol] + Amylotriose [extracellular space] -> Phosphate [cytosol] + H+ [cytosol] + ADP [cytosol] + Amylotriose [cytosol]
   Genes: KDHFCO_02320

5. ATP phosphohydrolase (disaccharide-importing), EC 3.6.3.18
   H2O [cytosol] + ATP [cytosol] + Maltoheptaose [extracellular space] -> Phosphate [cytosol] + H+ [cytosol] + ADP [cytosol] + Maltoheptaose [cytosol]
   Genes: KDHFCO_02320

6. ATP phosphohydrolase (disaccharide-importing), EC 3.6.3.18
   H2O [cytosol] + ATP [cytosol] + TRHL [extracellular space] -> Phosphate [cytosol] + H+ [cytosol] + ADP [cytosol] + TRHL [cytosol]
   Genes: KDHFCO_02320 or KDHFCO_06960

7. ATP phosphohydrolase (disaccharide-importing), EC 3.6.3.18
   H2O [cytosol] + ATP [cytosol] + Stachyose [extracellular space] -> Phosphate [cytosol] + H+ [cytosol] + ADP [cytosol] + Stachyose [cytosol]
   Genes: KDHFCO_02320

8. ATP phosphohydrolase (lbeta-lactose importing), EC 3.6.3.18, 7.5.2.2
   H2O [cytosol] + ATP [cytosol] + beta-Lactose [extracellular space] -> Phosphate [cytosol] + H+ [cytosol] + ADP [cytosol] + beta-Lactose [cytosol]
   Genes: KDHFCO_02320

9. Lacto-N-biose ABC transporter, EC 3.6.3.18, 7.5.2.2
   H2O [cytosol] + ATP [cytosol] + Lacto-N-biose [extracellular space] -> Phosphate [cytosol] + H+ [cytosol] + ADP [cytosol] + Lacto-N-biose [cytosol]
   Genes: KDHFCO_02320

Subsystem: LNT-DEGRADATION